Glutamate metabolism in Fusobacterium nucleatum subsp. vincentii 3_1_27
Subsystem of AGORA 1.03 Fusobacterium nucleatum subsp. vincentii 3_1_27, a genome-scale metabolic model of Fusobacterium nucleatum subsp. vincentii 3_1_27. It holds 6 reactions and 5 genes.

1. glutamate racemase, EC 5.1.1.3
   D-Glutamate ⇌ L-glutamate(1-)  (cytosol)
   Genes: 469602.3.peg.1954 or 469602.3.peg.800

2. Glutamine Synthetase, EC 6.3.1.2
   ATP + L-glutamate(1-) + Ammonium → ADP + L-glutamine + H+ + phosphate  (cytosol)
   Genes: 469602.3.peg.664

3. glutaminase, EC 1.4.1.13, 1.4.7.1, 3.5.1.2
   L-glutamine + H2O → L-glutamate(1-) + Ammonium  (cytosol)
   Genes: 469602.3.peg.2040

4. glutamate dehydrogenase (NAD), EC 1.4.1.2, 1.4.1.3, 1.4.1.4
   L-glutamate(1-) + H2O + NAD+ → 2-Oxoglutarate + H+ + NADH + Ammonium  (cytosol)
   Genes: 469602.3.peg.1408

5. 4-aminobutyrate transaminase, EC 2.6.1.19
   4-Aminobutanoate + 2-Oxoglutarate → L-glutamate(1-) + Succinic semialdehyde  (cytosol)

6. glutamate dehydrogenase (NADP), EC 1.4.1.13, 1.4.1.3, 1.4.1.4
   L-glutamate(1-) + H2O + NADP+ ⇌ 2-Oxoglutarate + H+ + NADPH + Ammonium  (cytosol)
   Genes: 469602.3.peg.1408

Genes: 469602.3.peg.664, 469602.3.peg.1408, 469602.3.peg.2040, 469602.3.peg.1954, 469602.3.peg.800